One subsystem of 35790.36 (emmamglass/PATHGENN), a genome-scale metabolic model of Rickettsia japonica: 10 reactions and 12 genes.
The model file names no subsystems; reactions are grouped by the subsystem or pathway that their identifiers have in BiGG, VMH, KEGG or MetaCyc, so a group may be only a fragment of its pathway.
Gene identifiers with a prefix, such as rja:RJP_0344, appear to be sequence matches in KEGG and can belong to other species.

reaction | equation | compartment | EC | gene rule | PMID
Udp-2,3-Bis(3-Hydroxytetradecanoyl)Glucosamine:2,3-Bis-(3-Hydroxytetradecanoyl)-Alpha-D-Glucosaminyl-1-Phosphate 2,3-Bis(3-Hydroxytetradecanoyl)-Glucosaminyltransferase | UDP-2,3-bis(3-hydroxytetradecanoyl)glucosamine + Lipid X <=> Lipid A disaccharide + UDP | cytosol | 2.4.1.182 | rja:RJP_0344 or hmc:HYPMC_2860 | -
Lipid-A 4'-Kinase | ATP + Lipid A disaccharide <=> ADP + H+ + Lipid IV(A) | cytosol | 2.7.1.130 | rja:RJP_0817 | -
Cmp-3-Deoxy-D-Manno-Oct-2-Ulosonate:Lipid Iva 3-Deoxy-D-Manno-Oct-2-Ulosonate Transferase | Lipid IV(A) + CMP-KDO <=> KDO-lipid IV(A) + CMP + H+ | cytosol | 2.4.99.12 | rja:RJP_0089 or aper:A0U91_02285 or rmc:RMONA_02280 | -
Cmp-3-Deoxy-D-Manno-Oct-2-Ulosonate:(Kdo)-Lipid Iva 3-Deoxy-D-Manno-Oct-2-Ulosonate Transferase | CMP-KDO + KDO-lipid IV(A) <=> kdo2-lipid iva + CMP + H+ | cytosol | 2.4.99.13 | rja:RJP_0089 or aper:A0U91_02285 or rmc:RMONA_02280 | -
LAUROYLACYLTRAN-RXN | kdo2-lipid iva + Dodecanoyl-ACP <=> Lauroyl-KDO2-lipid IV(A) + ACP | cytosol | 2.3.1.-, 2.3.1.241 | rja:RJP_0816 | -
(3R)-3-Hydroxymyristoyl-[Acyl-Carrier Protein]:Udp-3-O-[(3R)-3-Hydroxymyristoyl]-Alpha-D-Glucosamine N-Acetyltransferase | ACP + UDP-2,3-bis(3-hydroxytetradecanoyl)glucosamine <=> UDP-3-O-(beta-hydroxymyristoyl)-D-glucosamine + HMA | cytosol | 2.3.1.191 | rhe:Rh054_00045 | -
LpxC deacetylase | UDP-3-O-(beta-hydroxymyristoyl)-N-acetylglucosamine + H2O <=> Acetate + UDP-3-O-(beta-hydroxymyristoyl)-D-glucosamine | cytosol | 3.5.1.108 | rja:RJP_0270 | -
(R)-3-Hydroxytetradecanoly-[Acyl-Carrier-Protein]:Udp-N-Acetyl-Glucosamine 3-O-(3-Hydroxytetradecanoyl)Transferase | UDP-N-acetylglucosamine + H+ + HMA <=> UDP-3-O-(beta-hydroxymyristoyl)-N-acetylglucosamine + ACP | cytosol | 2.3.1.129 | rhe:Rh054_00035 | -
2-Dehydro-3-deoxy-D-octonate-8-phosphate | D-Arabinose5-phosphate + H2O + Phosphoenolpyruvate => 3-Deoxy-D-manno-octulosonate8-phosphate + Phosphate | cytosol | 2.5.1.55, 4.1.2.16 | rhe:Rh054_00550 | -
CTP:3-deoxy-D-manno-octulosonate cytidylyltransferase | KDO + CTP => CMP-KDO + PPi + H+ | cytosol | 2.7.7.38 | rja:RJP_0408 | -

Genes: rja:RJP_0344, hmc:HYPMC_2860, rhe:Rh054_00045, rhe:Rh054_00550, rja:RJP_0270, rja:RJP_0089, aper:A0U91_02285, rmc:RMONA_02280, rja:RJP_0816, rhe:Rh054_00035, rja:RJP_0408, rja:RJP_0817

Subsystem: Lipopolysaccharide biosynthesis